One subsystem of . (ModelSEED/MicrobiomeNotebooks), a genome-scale metabolic model of an organism or community that the file does not name: 11 reactions and 11 genes.
The model file names no subsystems; reactions are grouped by the subsystem or pathway that their identifiers have in BiGG, VMH, KEGG or MetaCyc, so a group may be only a fragment of its pathway.

1. 5-Amino-2-oxopentanoate:2-oxoglutarate aminotransferase, EC 2.6.1.9
   2-Oxoglutarate + L-histidinol-phosphate <=> L-Glutamate + imidazole acetol-phosphate  (cytosol)
   Genes: BGDBBA_07965

2. 1-(5-phospho-D-ribosyl)-ATP:diphosphate phospho-alpha-D-ribosyl-transferase, EC 2.4.2.17
   ATP + PRPP => PPi + H+ + Phosphoribosyl-ATP  (cytosol)
   Genes: BGDBBA_09105 or BGDBBA_09100 or BGDBBA_09105

3. Phosphoribosyl-ATP pyrophosphohydrolase, EC 3.6.1.31
   H2O + Phosphoribosyl-ATP => PPi + 2 H+ + Phosphoribosyl-AMP  (cytosol)
   Genes: BGDBBA_09120

4. 1-(5-phospho-D-ribosyl)-AMP 1,6-hydrolase, EC 3.5.4.19
   H2O + Phosphoribosyl-AMP <=> phosphoribosylformiminoaicar-phosphate  (cytosol)
   Genes: BGDBBA_09120

5. N-(5'-Phospho-D-ribosylformimino)-5-amino-1- (5''-phospho-D-ribosyl)-4-imidazolecarboxamide ketol-isomerase, EC 5.3.1.16
   H+ + phosphoribosylformiminoaicar-phosphate <=> phosphoribulosylformimino-AICAR-phosphate  (cytosol)
   Genes: BGDBBA_03065

6. Imidazole-glycerol-3-phosphate synthase, EC 2.4.2.-, 4.1.3.-, 4.3.2.10
   L-Glutamine + phosphoribulosylformimino-AICAR-phosphate => L-Glutamate + 2 H+ + D-erythro-imidazol-glycerol-phosphate + AICAR  (cytosol)
   Genes: BGDBBA_09785 and BGDBBA_09785 and BGDBBA_09790

7. D-erythro-1-(Imidazol-4-yl)glycerol 3-phosphate hydro-lyase, EC 4.2.1.19
   D-erythro-imidazol-glycerol-phosphate => H2O + imidazole acetol-phosphate  (cytosol)
   Genes: BGDBBA_09115

8. L-Histidinol-phosphate phosphohydrolase, EC 3.1.3.15
   H2O + L-histidinol-phosphate => Phosphate + L-Histidinol  (cytosol)
   Genes: BGDBBA_08735

9. L-Histidinol:NAD+ oxidoreductase, EC 1.1.1.23
   NAD + L-Histidinol <=> NADH + H+ + L-Histidinal  (cytosol)
   Genes: BGDBBA_09110

10. L-Histidinal:NAD+ oxidoreductase, EC 1.1.1.23
   H2O + NAD + L-Histidinal => NADH + 2 H+ + L-Histidine  (cytosol)
   Genes: BGDBBA_09110

11. Imidazole acetaldehyde:NAD+ oxidoreductase, EC 1.2.1.3
   H2O + NAD + Imidazole acetaldehyde => NADH + 2 H+ + 4-Imidazoleacetate  (cytosol)
   Genes: BGDBBA_08390

Genes: BGDBBA_07965, BGDBBA_09105, BGDBBA_09100, BGDBBA_08735, BGDBBA_09110, BGDBBA_09120, BGDBBA_03065, BGDBBA_09785, BGDBBA_09790, BGDBBA_08390, BGDBBA_09115

Subsystem: Histidine metabolism